Phosphatidylcholine Biosynthesis PC(22:5(7Z,10Z,13Z,16Z,19Z)/20:1(11Z)) (SMP0014953, PW015824)

Organism: Homo sapiens
Category: Metabolic

Summary
Phosphatidylcholines (PC) are a class of phospholipids that incorporate a phosphocholine headgroup into a diacylglycerol backbone. They are the most abundant phospholipid in eukaryotic cell membranes and has both structural and signalling roles. In eukaryotes, there exist two phosphatidylcholine biosynthesis pathways: the Kennedy pathway and the methylation pathway. The Kennedy pathway begins with the direct phosphorylation of free choline into phosphocholine followed by conversion into CDP-choline and subsequently phosphatidylcholine. It is the major synthesis route in animals. The methylation pathway involves the 3 successive methylations of phosphatidylethanolamine to form phosphatidylcholine. The first reaction of the Kennedy pathway involves the cytosol-localized enzyme choline/ethanolamine kinase catalyzing the conversion of choline into phosphocholine. Second, choline-phosphate cytidylyltransferase, localized to the endoplasmic reticulum membrane, catalyzes the conversion of phosphocholine to CDP-choline. Last, choline/ethanolaminephosphotransferase catalyzes phosphatidylcholine biosynthesis from CDP-choline. It requires either magnesium or manganese ions as cofactors. A parallel Kennedy pathway forms phosphatidylethanolamine from ethanolamine - the only difference being a different enzyme, ethanolamine-phosphate cytidylyltransferase, catalyzing the second step. Phosphatidylethanolamine is also synthesized from phosphatidylserine in the mitochondrial membrane by phosphatidylserine decarboxylase. Phosphatidylethanolamine funnels into the methylation pathway in which phosphatidylethanolamine N-methyltransferase (PEMT) then catalyzes three sequential N-methylation steps to convert phosphatidylethanolamine to phosphatidylcholine. PEMT uses S-adenosyl-L-methionine as a methyl donor.

Reactions
1. PS(22:5(7Z,10Z,13Z,16Z,19Z)/20:1(11Z)) => PE(22:5(7Z,10Z,13Z,16Z,19Z)/20:1(11Z)) + Carbon dioxide; catalysed by Phosphatidylserine decarboxylase proenzyme (PISD)
2. PE(22:5(7Z,10Z,13Z,16Z,19Z)/20:1(11Z)) + S-Adenosylmethionine => S-Adenosylhomocysteine + PE-NMe(22:5(7Z,10Z,13Z,16Z,19Z)/20:1(11Z)); catalysed by Phosphatidylethanolamine N-methyltransferase (PEMT)
3. S-Adenosylmethionine + PE-NMe(22:5(7Z,10Z,13Z,16Z,19Z)/20:1(11Z)) => S-Adenosylhomocysteine + PE-NMe2(22:5(7Z,10Z,13Z,16Z,19Z)/20:1(11Z)); catalysed by Phosphatidylethanolamine N-methyltransferase (PEMT); EC 2.1.1.71
4. PE-NMe2(22:5(7Z,10Z,13Z,16Z,19Z)/20:1(11Z)) + S-Adenosylmethionine => S-Adenosylhomocysteine + PC(22:5(7Z,10Z,13Z,16Z,19Z)/20:1(11Z)); catalysed by Phosphatidylethanolamine N-methyltransferase (PEMT); EC 2.1.1.71
5. Ethanolamine + Adenosine triphosphate => Adenosine diphosphate + Hydrogen Ion + O-Phosphoethanolamine; catalysed by Choline kinase alpha (CHKA); EC 2.7.1.82
6. Cytidine triphosphate + O-Phosphoethanolamine => CDP-Ethanolamine + Pyrophosphate; catalysed by Ethanolamine-phosphate cytidylyltransferase (PCYT2); EC 2.7.7.14
7. DG(22:5(7Z,10Z,13Z,16Z,19Z)/20:1(11Z)/0:0) + CDP-Ethanolamine => Cytidine monophosphate + PE(22:5(7Z,10Z,13Z,16Z,19Z)/20:1(11Z)); catalysed by Choline/ethanolaminephosphotransferase 1 (CEPT1)
8. Choline + Adenosine triphosphate => Adenosine diphosphate + Phosphorylcholine; catalysed by Choline kinase alpha (CHKA)
9. Cytidine triphosphate + Phosphorylcholine => CDP-Choline + Pyrophosphate; catalysed by Choline-phosphate cytidylyltransferase A (PCYT1A); EC 2.7.7.15
10. DG(22:5(7Z,10Z,13Z,16Z,19Z)/20:1(11Z)/0:0) + CDP-Choline => Cytidine monophosphate + Hydrogen Ion + PC(22:5(7Z,10Z,13Z,16Z,19Z)/20:1(11Z)); catalysed by Choline/ethanolaminephosphotransferase 1 (CEPT1)

Proteins
Phosphatidylethanolamine N-methyltransferase (PEMT, Q9UBM1); Phosphatidylserine decarboxylase proenzyme (PISD, Q9UG56); Ethanolamine-phosphate cytidylyltransferase (PCYT2, Q99447); Choline/ethanolaminephosphotransferase 1 (CEPT1, Q9Y6K0); Choline kinase alpha (CHKA, P35790); Choline-phosphate cytidylyltransferase A (PCYT1A, P49585)

Metabolites
Adenosine diphosphate; Adenosine triphosphate; CDP-Choline; CDP-Ethanolamine; Carbon dioxide; Choline; Cytidine monophosphate; Cytidine triphosphate; DG(22:5(7Z,10Z,13Z,16Z,19Z)/20:1(11Z)/0:0); Ethanolamine; Hydrogen Ion; O-Phosphoethanolamine; PC(22:5(7Z,10Z,13Z,16Z,19Z)/20:1(11Z)); PE(22:5(7Z,10Z,13Z,16Z,19Z)/20:1(11Z)); PE-NMe(22:5(7Z,10Z,13Z,16Z,19Z)/20:1(11Z)); PE-NMe2(22:5(7Z,10Z,13Z,16Z,19Z)/20:1(11Z)); PS(22:5(7Z,10Z,13Z,16Z,19Z)/20:1(11Z)); Phosphorylcholine; Pyrophosphate; S-Adenosylhomocysteine; S-Adenosylmethionine

References
PMID 19915674, PMID 22791820, PMID 10893425, PMID 24387990, PMID 24387991, PMID 7918629, PMID 9083101, PMID 14702039